Phenylalanine, tyrosine and tryptophan biosynthesis in Staphylococcus intermedius
Subsystem of 1285.5 (emmamglass/ProbioticsAndWomensHealth), a genome-scale metabolic model of Staphylococcus intermedius. It holds 19 reactions and 25 genes.
The model file names no subsystems; reactions are grouped by the subsystem or pathway that their identifiers have in BiGG, VMH, KEGG or MetaCyc, so a group may be only a fragment of its pathway.
Gene identifiers with a prefix, such as puv:PUV_21100, appear to be sequence matches in KEGG and can belong to other species.

1. Shikimate 5-Dehydrogenase, EC 1.1.1.25, 1.1.1.282
   NADP + Shikimate <-> NADPH + H+ + 3-Dehydroshikimate  (cytosol)
   Genes: puv:PUV_21100 or sdp:NCTC12225_01411 or msu:MS0133

2. 3-DEHYDROQUINATE-DEHYDRATASE-RXN, EC 4.2.1.10
   5-Dehydroquinate <-> 3-Dehydroshikimate + H2O  (cytosol)
   Genes: puv:PUV_21100 or sdp:NCTC12225_02168

3. L-Arogenate hydro-lyase (decarboxylating), EC 4.2.1.51, 4.2.1.91
   Pretyrosine + H+ -> L-Phenylalanine + H2O + CO2  (cytosol)
   Genes: ssd:SPSINT_1668 or anx:ACH33_05130

4. L-arogenate:2-oxoglutarate aminotransferase, EC 2.6.1.57, 2.6.1.78
   Oxaloacetate + Pretyrosine <-> L-Aspartate + Prephenate  (cytosol)
   Genes: mdv:C5Q96_00430

5. Prephenate Dehydrogenase, EC 1.3.1.12
   Prephenate + NAD -> p-hydroxyphenylpyruvate + NADH + CO2  (cytosol)
   Genes: sdp:NCTC12225_01615

6. Prephenate Dehydratase, EC 4.2.1.51, 4.2.1.91
   H+ + Prephenate -> Phenylpyruvate + H2O + CO2  (cytosol)
   Genes: ssd:SPSINT_1668 or anx:ACH33_05130

7. ATP:shikimate 3-phosphotransferase, EC 2.7.1.71
   ATP + Shikimate <-> 3-phosphoshikimate + ADP + H+  (cytosol)
   Genes: csb:CLSA_c06860 or ssd:SPSINT_1234

8. 3-Phosphoshikimate 1-Carboxyvinyltransferase, EC 2.5.1.19
   Phosphoenolpyruvate + 3-phosphoshikimate -> Phosphate + 5-O--1-Carboxyvinyl-3-phosphoshikimate  (cytosol)
   Genes: eco:b0908 or sdp:NCTC12225_01541 or een:BBD30_05545

9. Chorismate Synthase, EC 4.2.3.5
   5-O--1-Carboxyvinyl-3-phosphoshikimate -> Phosphate + Chorismate  (cytosol)
   Genes: sdp:NCTC12225_01539

10. ANS, EC 4.1.3.27
   L-Glutamine + Chorismate -> Anthranilate + Pyruvate + L-Glutamate + H+  (cytosol)
   Genes: sdp:NCTC12225_00408 or sdp:NCTC12225_00409

11. ANPRT, EC 2.4.2.18
   Anthranilate + PRPP -> N-5-phosphoribosyl-anthranilate + PPi + H+  (cytosol)
   Genes: sdp:NCTC12225_00410 or daa:AKL17_1428

12. Pra Isomerase, EC 5.3.1.24
   N-5-phosphoribosyl-anthranilate <-> 1-(2-carboxyphenylamino)-1-deoxyribulose 5-phosphate  (cytosol)
   Genes: sdp:NCTC12225_00412

13. 1-(2-Carboxyphenylamino)-1-deoxy-D-ribulose-5-phosphate, EC 4.1.1.48
   1-(2-carboxyphenylamino)-1-deoxyribulose 5-phosphate + H+ -> H2O + CO2 + Indoleglycerol phosphate  (cytosol)
   Genes: sdp:NCTC12225_00411

14. (1S,2R)-1-C-(Indol-3-Yl)Glycerol 3-Phosphate D-Glyceraldehyde-3-Phosphate-Lyase, EC 4.1.2.8, 4.2.1.20
   Indoleglycerol phosphate <-> indol + Glyceraldehyde3-phosphate  (cytosol)
   Genes: sdp:NCTC12225_00414 or sdp:NCTC12225_00413

15. L-Serine hydro-lyase (adding indoleglycerol-phosphate), EC 4.2.1.122, 4.2.1.20
   L-Serine + indol -> L-Tryptophan + H2O  (cytosol)
   Genes: sdp:NCTC12225_00414 or sdp:NCTC12225_00413

16. Chorismate Pyruvate-Lyase (Amino-Accepting; Anthranilate-Forming), EC 4.1.3.27
   NH3 + Chorismate -> H2O + Pyruvate + H+ + Anthranilate  (cytosol)
   Genes: sdp:NCTC12225_00408 or sdp:NCTC12225_00409

17. Chorismate Mutase, EC 5.4.99.5
   Chorismate -> Prephenate  (cytosol)
   Genes: ssd:SPSINT_1407 or ssd:SPSINT_1504

18. Dahpsyn-Rxn.N, EC 2.5.1.54, 4.1.2.15
   H2O + Phosphoenolpyruvate + D-Erythrose4-phosphate -> Phosphate + DAHP  (cytosol)
   Genes: ssd:SPSINT_1504

19. 3-Dehydroquinate-Synthase-Rxn.D, EC 4.2.3.4
   DAHP -> Phosphate + 5-Dehydroquinate  (cytosol)
   Genes: sdt:SPSE_1328

Genes: puv:PUV_21100, sdp:NCTC12225_02168, sdp:NCTC12225_01411, msu:MS0133, sdp:NCTC12225_00414, sdp:NCTC12225_00413, sdp:NCTC12225_01615, ssd:SPSINT_1668, anx:ACH33_05130, sdp:NCTC12225_00411, mdv:C5Q96_00430, sdp:NCTC12225_01539, csb:CLSA_c06860, ssd:SPSINT_1234, sdt:SPSE_1328, eco:b0908, sdp:NCTC12225_01541, een:BBD30_05545, sdp:NCTC12225_00408, sdp:NCTC12225_00409, ssd:SPSINT_1407, ssd:SPSINT_1504, sdp:NCTC12225_00410, daa:AKL17_1428, sdp:NCTC12225_00412